# Phosphatidylcholine Biosynthesis PC(18:0/18:3(9Z,12Z,15Z)) (SMP0086873, PW087892)

Organism: Rattus norvegicus
Category: Metabolite Pathway / Metabolic
Propagated by homology from PW015242

## Description
Phosphatidylcholines (PC) are a class of phospholipids that incorporate a phosphocholine headgroup into a diacylglycerol backbone. They are the most abundant phospholipid in eukaryotic cell membranes and has both structural and signalling roles. In eukaryotes, there exist two phosphatidylcholine biosynthesis pathways: the Kennedy pathway and the methylation pathway. The Kennedy pathway begins with the direct phosphorylation of free choline into phosphocholine followed by conversion into CDP-choline and subsequently phosphatidylcholine. It is the major synthesis route in animals. The methylation pathway involves the 3 successive methylations of phosphatidylethanolamine to form phosphatidylcholine. The first reaction of the Kennedy pathway involves the cytosol-localized enzyme choline/ethanolamine kinase catalyzing the conversion of choline into phosphocholine. Second, choline-phosphate cytidylyltransferase, localized to the endoplasmic reticulum membrane, catalyzes the conversion of phosphocholine to CDP-choline. Last, choline/ethanolaminephosphotransferase catalyzes phosphatidylcholine biosynthesis from CDP-choline. It requires either magnesium or manganese ions as cofactors. A parallel Kennedy pathway forms phosphatidylethanolamine from ethanolamine - the only difference being a different enzyme, ethanolamine-phosphate cytidylyltransferase, catalyzing the second step. Phosphatidylethanolamine is also synthesized from phosphatidylserine in the mitochondrial membrane by phosphatidylserine decarboxylase. Phosphatidylethanolamine funnels into the methylation pathway in which phosphatidylethanolamine N-methyltransferase (PEMT) then catalyzes three sequential N-methylation steps to convert phosphatidylethanolamine to phosphatidylcholine. PEMT uses S-adenosyl-L-methionine as a methyl donor.

## Proteins
Phosphatidylethanolamine N-methyltransferase (Pemt, Q08388); Phosphatidylserine decarboxylase proenzyme, mitochondrial (Pisd, D3ZAW2); Choline-phosphate cytidylyltransferase A (Pcyt1a, P19836); Ethanolamine-phosphate cytidylyltransferase (Pcyt2, O88637); Choline kinase alpha (Chka, Q01134); Cholinephosphotransferase 1 (Chpt1, Q66H21)

## Metabolites
Adenosine diphosphate; Adenosine triphosphate; CDP-Choline; CDP-Ethanolamine; Carbon dioxide; Choline; Cytidine monophosphate; Cytidine triphosphate; DG(18:0/18:3(9Z,12Z,15Z)/0:0); Ethanolamine; Hydrogen Ion; O-Phosphoethanolamine; PC(18:0/18:3(9Z,12Z,15Z)); PE(18:0/18:3(9Z,12Z,15Z)); PE-NMe(18:0/18:3(9Z,12Z,15Z)); PE-NMe2(18:0/18:3(9Z,12Z,15Z)); PS(18:0/18:3(9Z,12Z,15Z)); Phosphorylcholine; Pyrophosphate; S-Adenosylhomocysteine; S-Adenosylmethionine

## Reactions
1. PS(18:0/18:3(9Z,12Z,15Z)) => PE(18:0/18:3(9Z,12Z,15Z)) + Carbon dioxide; enzyme: Phosphatidylserine decarboxylase proenzyme, mitochondrial (Pisd)
2. Transport: PE(18:0/18:3(9Z,12Z,15Z)) [Endoplasmic Reticulum Membrane] => PE(18:0/18:3(9Z,12Z,15Z)) [Mitochondrial membrane]
3. Transport: PE(18:0/18:3(9Z,12Z,15Z)) [Mitochondrial Inner Membrane] => PE(18:0/18:3(9Z,12Z,15Z)) [Mitochondrial membrane]
4. PE(18:0/18:3(9Z,12Z,15Z)) + S-Adenosylmethionine => S-Adenosylhomocysteine + PE-NMe(18:0/18:3(9Z,12Z,15Z)); enzyme: Phosphatidylethanolamine N-methyltransferase (Pemt)
5. PE-NMe(18:0/18:3(9Z,12Z,15Z)) + S-Adenosylmethionine => S-Adenosylhomocysteine + PE-NMe2(18:0/18:3(9Z,12Z,15Z)); enzyme: Phosphatidylethanolamine N-methyltransferase (Pemt); EC 2.1.1.71
6. PE-NMe2(18:0/18:3(9Z,12Z,15Z)) + S-Adenosylmethionine => S-Adenosylhomocysteine + PC(18:0/18:3(9Z,12Z,15Z)); enzyme: Phosphatidylethanolamine N-methyltransferase (Pemt); EC 2.1.1.71
7. Transport: PC(18:0/18:3(9Z,12Z,15Z)) [Endoplasmic Reticulum Membrane] => PC(18:0/18:3(9Z,12Z,15Z)) [Mitochondrial membrane]
8. Ethanolamine + Adenosine triphosphate => Adenosine diphosphate + Hydrogen Ion + O-Phosphoethanolamine; enzyme: Choline/ethanolamine kinase (Chka); EC 2.7.1.82
9. Cytidine triphosphate + O-Phosphoethanolamine => CDP-Ethanolamine + Pyrophosphate; enzyme: Ethanolamine-phosphate cytidylyltransferase (Pcyt2); EC 2.7.7.14
10. DG(18:0/18:3(9Z,12Z,15Z)/0:0) + CDP-Ethanolamine => Cytidine monophosphate + PE(18:0/18:3(9Z,12Z,15Z)); enzyme: Cholinephosphotransferase 1 (Chpt1)
11. Choline + Adenosine triphosphate => Adenosine diphosphate + Phosphorylcholine; enzyme: Choline/ethanolamine kinase (Chka)
12. Cytidine triphosphate + Phosphorylcholine => CDP-Choline + Pyrophosphate; enzyme: Choline-phosphate cytidylyltransferase (Pcyt1a); EC 2.7.7.15
13. DG(18:0/18:3(9Z,12Z,15Z)/0:0) + CDP-Choline => Cytidine monophosphate + Hydrogen Ion + PC(18:0/18:3(9Z,12Z,15Z)); enzyme: Cholinephosphotransferase 1 (Chpt1)

## References
PMID 10493918, PMID 15489334, PMID 22673903, PMID 2166941, PMID 8381041